One subsystem of iNJ661 (SBRG/bigg_models), a genome-scale metabolic model of Mycobacterium tuberculosis H37Rv: 5 reactions and 4 genes.

1. Inorganic diphosphatase, EC 3.6.1.1
   H2O + Diphosphate => H+ + 2 Phosphate  (cytosol)
   Genes: ppa [Rv3628]

2. HCO3 equilibration reaction, EC 4.2.1.1
   CO2 + H2O <=> Bicarbonate + H+  (cytosol)
   Genes: Rv3273 or canB [Rv3588c]

3. Carboxylic acid dissociation
   CO2 + H2O <=> carbonic acid  (cytosol)
   Genes: Rv3273 or canB [Rv3588c]

4. ECHH 0
   H2 + 2 ferredoxin (oxidized) 2[4Fe-4S] <=> 2 ferredoxin (reduced) 2[4Fe-4S] + 2 H+  (cytosol)

5. 4 carboxymuconolactone decarboxylase, EC 4.1.1.44
   2-Carboxy-2,5-dihydro-5-oxofuran-2-acetate => 5-Oxo-4,5-dihydrofuran-2-acetate + CO2 + H+  (cytosol)
   Genes: Rv0771

Genes: ppa, Rv3273, canB, Rv0771

Subsystem: Miscellaneous